Citric Acid Cycle in Desulfomicrobium orale DSM 12838
Subsystem of EMBL GEMs Desulfomicrobium orale DSM 12838, a genome-scale metabolic model of Desulfomicrobium orale DSM 12838. It holds 6 reactions and 5 genes.
The model file names no subsystems; reactions are grouped by the subsystem or pathway that their identifiers have in BiGG, VMH, KEGG or MetaCyc, so a group may be only a fragment of its pathway.

1. Citrate synthase, EC 2.3.3.3
   Acetyl-CoA + H2O + Oxaloacetate → Citrate + CoA + H+  (cytosol)
   Genes: WP_066606470.1

2. Aconitase, EC 4.2.1.3
   Citrate ⇌ Isocitrate  (cytosol)
   Genes: WP_066604666.1

3. Aconitase (half-reaction B, Isocitrate hydro-lyase), EC 4.2.1.3
   Cis-Aconitate + H2O ⇌ Isocitrate  (cytosol)
   Genes: WP_066604666.1

4. Isocitrate dehydrogenase (NADP), EC 1.1.1.42
   Isocitrate + NADP+ ⇌ 2-Oxoglutarate + CO2 + NADPH  (cytosol)
   Genes: WP_066606113.1

5. Aconitase (half-reaction A, Citrate hydro-lyase), EC 4.2.1.3
   Citrate ⇌ Cis-Aconitate + H2O  (cytosol)
   Genes: WP_066604666.1

6. Fumarase, EC 4.2.1.2
   Fumarate + H2O ⇌ L-Malate  (cytosol)
   Genes: WP_066603668.1 and WP_066603670.1

Genes: WP_066604666.1, WP_066606470.1, WP_066603668.1, WP_066603670.1, WP_066606113.1